Fatty acid synthesis in Clostridium sp ATCC BAA 442
Subsystem of AGORA2 Clostridium sp ATCC BAA 442, a genome-scale metabolic model of Clostridium sp ATCC BAA 442, version 2.01. It holds 119 reactions and 15 genes.

reaction | equation | compartment | EC | gene rule | PMID
3-hydroxyacyl-CoA dehydratase (3-hydroxyisobutyryl-CoA) | 2-Methylprop-2-enoyl-CoA + H2O → (S)-3-Hydroxyisobutyryl-CoA | cytosol | 4.2.1.17 | HMPREF0239_RS02595 or HMPREF0239_RS02600 | -
3-hydroxyacyl-CoA ((R)-3-hydroxybutanoyl-CoA) | (R)-3-hydroxybutanoyl-CoA(4-) ⇌ crotonoyl-CoA(4-) + H2O | cytosol | 4.2.1.55 | HMPREF0239_RS12810 or HMPREF0239_RS03790 or HMPREF0239_RS19845 | -
3-hydroxyacyl-CoA dehydratase (3-hydroxybutanoyl-CoA) | (S)-3-hydroxybutanoyl-CoA(4-) ⇌ crotonoyl-CoA(4-) + H2O | cytosol | 4.2.1.17 | HMPREF0239_RS02600 or HMPREF0239_RS02595 | -
2-Methylprop-2-enoyl-CoA (2-Methylbut-2-enoyl-CoA) | 2-methylcrotonoyl-CoA(4-) + H2O ⇌ (2S,3S)-3-hydroxy-2-methylbutanoyl-CoA(4-) | cytosol | 4.2.1.17 | HMPREF0239_RS02600 or HMPREF0239_RS02595 | -
3-hydroxyacyl-CoA dehydrogenase (2-Methylacetoacetyl-CoA) | (2S,3S)-3-hydroxy-2-methylbutanoyl-CoA(4-) + NAD+ ⇌ 2-methylacetoacetyl-CoA(4-) + H+ + NADH | cytosol | 1.1.1.35 | unknown gene and (HMPREF0239_RS19850 or HMPREF0239_RS02565) | -
Fatty-Acid- Coenzyme A Ligase (Tetradecanoate) | ATP + CoA + tetradecanoate (n-C14:0) → AMP + Diphosphate + Tetradecanoyl-CoA (n-C14:0CoA) | cytosol | 6.2.1.3 | HMPREF0239_RS10810 | -
C160 Fatty Acid Activation | ATP + CoA + Hexadecanoate (n-C16:0) → AMP + Palmitoyl-CoA (n-C16:0CoA) + Diphosphate | cytosol | 6.2.1.3 | HMPREF0239_RS10810 | -
Fatty-Acid- Coenzyme A Ligase (Hexadecenoate) | ATP + CoA + Hexadecenoate (n-C16:1) ⇌ AMP + Hexadecenoyl-CoA (n-C16:1CoA) + Diphosphate | cytosol | - | HMPREF0239_RS10810 | -
C180 Fatty Acid Activation | ATP + CoA + octadecanoate (n-C18:0) → AMP + Diphosphate + Stearoyl-CoA (n-C18:0CoA) | cytosol | 6.2.1.3 | HMPREF0239_RS10810 | -
C181 Fatty Acid Activation | ATP + CoA + octadecenoate (n-C18:1) → AMP + Octadecenoyl-CoA (n-C18:1CoA) + Diphosphate | cytosol | 6.2.1.3 | HMPREF0239_RS10810 | -
fatty-acid--CoA ligase (ANTEISO15) | ATP + CoA + Fatty acid (Anteiso-C15:0) ⇌ fa4coa,Anteiso-C15:0 CoA Anteisopentadecanoyl-CoA + AMP + Diphosphate | cytosol | 6.2.1.3 | HMPREF0239_RS10810 | -
fatty-acid--CoA ligase (ANTEISO17) | ATP + CoA + Fatty acid (Anteiso-C17:0) ⇌ fa12coa,Anteiso-C17:0 CoA Anteisoheptadecanoyl-CoA + AMP + Diphosphate | cytosol | 6.2.1.3 | HMPREF0239_RS10810 | -
fatty-acid--CoA ligase (ISO14) | ATP + CoA + Fatty acid (Iso-C14:0) ⇌ AMP + fa1coa,Iso-C14:0 CoA Isotetradecanoyl-CoA + Diphosphate | cytosol | 6.2.1.3 | HMPREF0239_RS10810 | -
fatty-acid--CoA ligase (ISO15) | ATP + CoA + Fatty acid (Iso-C15:0) ⇌ AMP + fa3coa,Iso-C15:0 CoA Isopentadecanoyl-CoA + Diphosphate | cytosol | 6.2.1.3 | HMPREF0239_RS10810 | -
fatty-acid--CoA ligase (ISO16) | ATP + CoA + Fatty acid (iso-C16:0) ⇌ AMP + fa6coa,Iso-C16:0 CoA Isohexadecanoyl-CoA + Diphosphate | cytosol | 6.2.1.3 | HMPREF0239_RS10810 | -
fatty-acid--CoA ligase (ISO17) | ATP + CoA + Fatty acid (Iso-C17:0) ⇌ AMP + fa11coa, Iso-C17:0 CoA Isoheptadecanoyl-CoA + Diphosphate | cytosol | 6.2.1.3 | HMPREF0239_RS10810 | -
3-hydroxyacyl-CoA dehydrogenase (acetoacetyl-CoA) | Acetoacetyl-CoA + H+ + NADH ⇌ (S)-3-hydroxybutanoyl-CoA(4-) + NAD+ | cytosol | 1.1.1.35 | (HMPREF0239_RS19850 or HMPREF0239_RS02565) and unknown gene | -
3-hydroxyacyl-CoA dehydrogenase (3-oxohexanoyl-CoA) | 3-Oxohexanoyl-CoA + H+ + NADH ⇌ (S)-3-Hydroxyhexanoyl-CoA + NAD+ | cytosol | 1.1.1.35 | (HMPREF0239_RS19850 or HMPREF0239_RS02565) and unknown gene | -
3-hydroxyacyl-CoA dehydrogenase (3-oxooctanoyl-CoA) | 3-Oxooctanoyl-CoA + H+ + NADH ⇌ (S)-3-Hydroxyoctanoyl-CoA + NAD+ | cytosol | 1.1.1.35 | unknown gene and (HMPREF0239_RS02565 or HMPREF0239_RS19850) | -
3-hydroxyacyl-CoA dehydratase (3-hydroxyoctanoyl-CoA) | (S)-3-Hydroxyoctanoyl-CoA ⇌ H2O + trans-Oct-2-enoyl-CoA | cytosol | 4.2.1.17 | HMPREF0239_RS02600 or HMPREF0239_RS02595 | -
3-hydroxyacyl-CoA dehydrogenase (3-oxodecanoyl-CoA) | 3-Oxodecanoyl-CoA + H+ + NADH ⇌ (S)-3-Hydroxydecanoyl-CoA + NAD+ | cytosol | 1.1.1.35 | (HMPREF0239_RS19850 or HMPREF0239_RS02565) and unknown gene | -
3-hydroxyacyl-CoA dehydratase (3-hydroxydecanoyl-CoA) | (S)-3-Hydroxydecanoyl-CoA ⇌ trans-Dec-2-enoyl-CoA + H2O | cytosol | 4.2.1.17 | HMPREF0239_RS02595 or HMPREF0239_RS02600 | -
3-hydroxyacyl-CoA dehydrogenase (3-oxododecanoyl-CoA) | 3-Oxododecanoyl-CoA + H+ + NADH ⇌ (S)-3-Hydroxydodecanoyl-CoA + NAD+ | cytosol | 1.1.1.35 | unknown gene and (HMPREF0239_RS19850 or HMPREF0239_RS02565) | -
3-hydroxyacyl-CoA dehydratase (3-hydroxydodecanoyl-CoA) | (S)-3-Hydroxydodecanoyl-CoA ⇌ trans-Dodec-2-enoyl-CoA + H2O | cytosol | 4.2.1.17 | HMPREF0239_RS02600 or HMPREF0239_RS02595 | -
3-hydroxyacyl-CoA dehydrogenase (3-oxotetradecanoyl-CoA) | 3-Oxotetradecanoyl-CoA + H+ + NADH ⇌ (S)-3-Hydroxytetradecanoyl-CoA + NAD+ | cytosol | 1.1.1.35 | unknown gene and (HMPREF0239_RS19850 or HMPREF0239_RS02565) | -
3-hydroxyacyl-CoA dehydratase (3-hydroxytetradecanoyl-CoA) | (S)-3-Hydroxytetradecanoyl-CoA ⇌ H2O + trans-Tetradec-2-enoyl-CoA | cytosol | 4.2.1.17 | HMPREF0239_RS02600 or HMPREF0239_RS02595 | -
3-hydroxyacyl-CoA dehydrogenase (3-oxohexadecanoyl-CoA) | 3-oxopalmitoyl-CoA(4-) + H+ + NADH ⇌ (S)-3-Hydroxyhexadecanoyl-CoA + NAD+ | cytosol | 1.1.1.35 | unknown gene and (HMPREF0239_RS19850 or HMPREF0239_RS02565) | -
3-hydroxyacyl-CoA dehydratase (3-hydroxyhexadecanoyl-CoA) | (S)-3-Hydroxyhexadecanoyl-CoA ⇌ H2O + trans-Hexadec-2-enoyl-CoA | cytosol | 4.2.1.17 | HMPREF0239_RS02600 or HMPREF0239_RS02595 | -
3-hydroxyadipyl-CoA dehydrogenase (NADH) | (3S)-3-Hydroxyadipyl-CoA + NAD+ → H+ + NADH + 3-Oxoadipyl-CoA | cytosol | 1.1.1.35 | unknown gene and (HMPREF0239_RS02565 or HMPREF0239_RS19850) | -
3-hydroxyacyl-[acyl-carrier-protein] dehydratase (n-C10:0) | (R)-3-Hydroxydecanoyl-[acyl-carrier protein] → H2O + trans-Dec-2-enoyl-[acyl-carrier protein] | cytosol | 4.2.1.59 | - | -
enoyl-[acyl-carrier-protein] reductase (NADH) (n-C10:0) | H+ + NADH + trans-Dec-2-enoyl-[acyl-carrier protein] → Decanoyl-ACP (n-C10:0ACP) + NAD+ | cytosol | 1.3.1.9 | - | -
3-oxoacyl-[acyl-carrier-protein] synthase (n-C12:0) | Decanoyl-ACP (n-C10:0ACP) + H+ + Malonyl-[acyl-carrier protein] → 3-Oxododecanoyl-[acyl-carrier protein] + acyl carrier protein + CO2 | cytosol | 2.3.1.41 | HMPREF0239_RS01385 and HMPREF0239_RS01405 | -
3-oxoacyl-[acyl-carrier-protein] reductase (n-C12:0) | 3-Oxododecanoyl-[acyl-carrier protein] + H+ + NADPH ⇌ (R)-3-Hydroxydodecanoyl-[acyl-carrier protein] + NADP+ | cytosol | 1.1.1.100 | HMPREF0239_RS01390 or HMPREF0239_RS01870 or HMPREF0239_RS18310 or HMPREF0239_RS06230 or HMPREF0239_RS10835 | -
3-hydroxyacyl-[acyl-carrier-protein] dehydratase (n-C12:0) | (R)-3-Hydroxydodecanoyl-[acyl-carrier protein] → H2O + trans-Dodec-2-enoyl-[acyl-carrier protein] | cytosol | 4.2.1.59 | - | -
enoyl-[acyl-carrier-protein] reductase (NADH) (n-C12:0) | H+ + NADH + trans-Dodec-2-enoyl-[acyl-carrier protein] → Dodecanoyl-ACP (n-C12:0ACP) + NAD+ | cytosol | 1.3.1.9 | - | -
3-oxoacyl-[acyl-carrier-protein] synthase (n-C14:0) | Dodecanoyl-ACP (n-C12:0ACP) + H+ + Malonyl-[acyl-carrier protein] → 3-Oxotetradecanoyl-[acyl-carrier protein] + acyl carrier protein + CO2 | cytosol | 2.3.1.41 | HMPREF0239_RS01385 and HMPREF0239_RS01405 | -
3-oxoacyl-[acyl-carrier-protein] reductase (n-C14:0) | 3-Oxotetradecanoyl-[acyl-carrier protein] + H+ + NADPH ⇌ (R)-3-Hydroxytetradecanoyl-[acyl-carrier protein] + NADP+ | cytosol | 1.1.1.100 | HMPREF0239_RS10835 or HMPREF0239_RS01390 or HMPREF0239_RS01870 or HMPREF0239_RS06230 or HMPREF0239_RS18310 | -
3-hydroxyacyl-[acyl-carrier-protein] dehydratase (n-C14:0) | (R)-3-Hydroxytetradecanoyl-[acyl-carrier protein] → H2O + trans-Tetradec-2-enoyl-[acyl-carrier protein] | cytosol | 4.2.1.59 | - | -
enoyl-[acyl-carrier-protein] reductase (NADH) (n-C14:0) | H+ + NADH + trans-Tetradec-2-enoyl-[acyl-carrier protein] → Myristoyl-ACP (n-C14:0ACP) + NAD+ | cytosol | 1.3.1.9 | - | -
3-oxoacyl-[acyl-carrier-protein] synthase (n-C16:0) | H+ + Malonyl-[acyl-carrier protein] + Myristoyl-ACP (n-C14:0ACP) → 3-Oxohexadecanoyl-[acyl-carrier protein] + acyl carrier protein + CO2 | cytosol | 2.3.1.41 | HMPREF0239_RS01385 and HMPREF0239_RS01405 | -
3-oxoacyl-[acyl-carrier-protein] reductase (n-C16:0) | 3-Oxohexadecanoyl-[acyl-carrier protein] + H+ + NADPH ⇌ R-3-hydroxypalmitoyl-[acyl-carrier protein] + NADP+ | cytosol | 1.1.1.100 | HMPREF0239_RS01870 or HMPREF0239_RS01390 or HMPREF0239_RS06230 or HMPREF0239_RS18310 or HMPREF0239_RS10835 | -
acyl-[acyl-carrier-protein] synthetase  (n-C18:0) | acyl carrier protein + ATP + octadecanoate (n-C18:0) → AMP + Octadecanoyl-ACP (n-C18:0ACP) + Diphosphate | cytosol | 6.2.1.20 | - | -
Fatty acid biosynthesis (n-C18:0), reversed | 7 acyl carrier protein + 7 CO2 + 8 H2O + 16 NADP+ + Octadecanoyl-ACP (n-C18:0ACP) → Acetoacetyl-ACP + 23 H+ + 7 Malonyl-[acyl-carrier protein] + 16 NADPH | cytosol | - | - | -
3-oxoacyl-[acyl-carrier-protein] reductase (n-C4:0) | Acetoacetyl-ACP + H+ + NADPH ⇌ (3R)-3-Hydroxyacyl-[acyl-carrier protein] + NADP+ | cytosol | 1.1.1.100 | HMPREF0239_RS01390 or HMPREF0239_RS01870 or HMPREF0239_RS18310 or HMPREF0239_RS06230 or HMPREF0239_RS10835 | -
3-hydroxyacyl-[acyl-carrier-protein] dehydratase (n-C4:0) | (3R)-3-Hydroxyacyl-[acyl-carrier protein] → But-2-enoyl-[acyl-carrier protein] + H2O | cytosol | 4.2.1.59 | - | -
enoyl-[acyl-carrier-protein] reductase (NADH) (n-C4:0) | But-2-enoyl-[acyl-carrier protein] + H+ + NADH → Butyryl-ACP (n-C4:0ACP) + NAD+ | cytosol | 1.3.1.9 | - | -
3-oxoacyl-[acyl-carrier-protein] synthase (n-C6:0) | Butyryl-ACP (n-C4:0ACP) + H+ + Malonyl-[acyl-carrier protein] → 3-Oxohexanoyl-[acyl-carrier protein] + acyl carrier protein + CO2 | cytosol | 2.3.1.41 | HMPREF0239_RS01405 and HMPREF0239_RS01385 | -
3-oxoacyl-[acyl-carrier-protein] reductase (n-C6:0) | 3-Oxohexanoyl-[acyl-carrier protein] + H+ + NADPH ⇌ (R)-3-Hydroxyhexanoyl-[acyl-carrier protein] + NADP+ | cytosol | 1.1.1.100 | HMPREF0239_RS10835 or HMPREF0239_RS01870 or HMPREF0239_RS01390 or HMPREF0239_RS06230 or HMPREF0239_RS18310 | -
3-hydroxyacyl-[acyl-carrier-protein] dehydratase (n-C6:0) | (R)-3-Hydroxyhexanoyl-[acyl-carrier protein] → H2O + trans-Hex-2-enoyl-[acyl-carrier protein] | cytosol | 4.2.1.59 | - | -
enoyl-[acyl-carrier-protein] reductase (NADH) (n-C6:0) | H+ + NADH + trans-Hex-2-enoyl-[acyl-carrier protein] → Hexanoyl-ACP (n-C6:0ACP) + NAD+ | cytosol | 1.3.1.9 | - | -
3-oxoacyl-[acyl-carrier-protein] synthase (n-C8:0) | H+ + Hexanoyl-ACP (n-C6:0ACP) + Malonyl-[acyl-carrier protein] → 3-Oxooctanoyl-[acyl-carrier protein] + acyl carrier protein + CO2 | cytosol | 2.3.1.41 | HMPREF0239_RS01385 and HMPREF0239_RS01405 | -
3-oxoacyl-[acyl-carrier-protein] reductase (n-C8:0) | 3-Oxooctanoyl-[acyl-carrier protein] + H+ + NADPH ⇌ (R)-3-Hydroxyoctanoyl-[acyl-carrier protein] + NADP+ | cytosol | 1.1.1.100 | HMPREF0239_RS10835 or HMPREF0239_RS01870 or HMPREF0239_RS01390 or HMPREF0239_RS06230 or HMPREF0239_RS18310 | -
3-hydroxyacyl-[acyl-carrier-protein] dehydratase (n-C8:0) | (R)-3-Hydroxyoctanoyl-[acyl-carrier protein] → H2O + trans-Oct-2-enoyl-[acyl-carrier protein] | cytosol | 4.2.1.59 | - | -
enoyl-[acyl-carrier-protein] reductase (NADH) (n-C8:0) | H+ + NADH + trans-Oct-2-enoyl-[acyl-carrier protein] → NAD+ + Octanoyl-ACP (n-C8:0ACP) | cytosol | 1.3.1.9 | - | -
3-oxoacyl-[acyl-carrier-protein] synthase (n-C10:0) | H+ + Malonyl-[acyl-carrier protein] + Octanoyl-ACP (n-C8:0ACP) → 3-Oxodecanoyl-[acyl-carrier protein] + acyl carrier protein + CO2 | cytosol | 2.3.1.41 | HMPREF0239_RS01405 and HMPREF0239_RS01385 | -
3-oxoacyl-[acyl-carrier-protein] reductase (n-C10:0) | 3-Oxodecanoyl-[acyl-carrier protein] + H+ + NADPH ⇌ (R)-3-Hydroxydecanoyl-[acyl-carrier protein] + NADP+ | cytosol | 1.1.1.100 | HMPREF0239_RS06230 or HMPREF0239_RS18310 or HMPREF0239_RS01390 or HMPREF0239_RS01870 or HMPREF0239_RS10835 | -
10-methyl-undecanoyl-ACPmalonyl-[acyl-carrier-protein] C-acyltransferase (decarboxylating) | 10-methyl-undecanoyl-ACP + H+ + Malonyl-[acyl-carrier protein] → 12-methyl-3-oxo-tridecanoyl-ACP + acyl carrier protein + CO2 | cytosol | 2.3.1.41 | HMPREF0239_RS01385 and HMPREF0239_RS01405 | -
12-methyl-3-oxo-tridecanoyl-ACPNADP+ oxidoreductase | 12-methyl-3-oxo-tridecanoyl-ACP + H+ + NADPH ⇌ 12-methyl-3-hydroxy-tridecanoyl-ACP + NADP+ | cytosol | 1.1.1.100 | HMPREF0239_RS06230 or HMPREF0239_RS18310 or HMPREF0239_RS01870 or HMPREF0239_RS01390 or HMPREF0239_RS10835 | -
10-methyl-dodecanoyl-ACPmalonyl-[acyl-carrier-protein] C-acyltransferase (decarboxylating) | 10-methyl-dodecanoyl-ACP + H+ + Malonyl-[acyl-carrier protein] → 12-methyl-3-oxo-tetra-decanoyl-ACP + acyl carrier protein + CO2 | cytosol | 2.3.1.41 | HMPREF0239_RS01405 and HMPREF0239_RS01385 | -
12-methyl-3-oxo-tetra-decanoyl-ACPNADP+ oxidoreductase | 12-methyl-3-oxo-tetra-decanoyl-ACP + H+ + NADPH ⇌ 12-methyl-3-hydroxy-tetra-decanoyl-ACP + NADP+ | cytosol | 1.1.1.100 | HMPREF0239_RS10835 or HMPREF0239_RS01870 or HMPREF0239_RS01390 or HMPREF0239_RS06230 or HMPREF0239_RS18310 | -
12-methyl-3-hydroxy-tetra-decanoyl-ACP hydro-lyase | 12-methyl-3-hydroxy-tetra-decanoyl-ACP → 12-methyl-trans-tetra-dec-2-enoyl-ACP + H2O | cytosol | 4.2.1.59 | - | -
12-methyl-trans-tetra-dec-2-enoyl-ACPNAD+ oxidoreductase (A-specific) | 12-methyl-trans-tetra-dec-2-enoyl-ACP + H+ + NADH → 12-methyl-tetra-decanoyl-ACP + NAD+ | cytosol | 1.3.1.9 | - | -
12-methyl-tetra-decanoyl-ACPmalonyl-[acyl-carrier-protein] C-acyltransferase (decarboxylating) | 12-methyl-tetra-decanoyl-ACP + H+ + Malonyl-[acyl-carrier protein] → 14-methyl-3-oxo-hexa-decanoyl-ACP + acyl carrier protein + CO2 | cytosol | 2.3.1.41 | HMPREF0239_RS01405 and HMPREF0239_RS01385 | -
14-methyl-3-oxo-hexa-decanoyl-ACPNADP+ oxidoreductase | 14-methyl-3-oxo-hexa-decanoyl-ACP + H+ + NADPH ⇌ 14-methyl-3-hydroxy-hexa-decanoyl-ACP + NADP+ | cytosol | 1.1.1.100 | HMPREF0239_RS18310 or HMPREF0239_RS06230 or HMPREF0239_RS01390 or HMPREF0239_RS01870 or HMPREF0239_RS10835 | -
14-methyl-3-hydroxy-hexa-decanoyl-ACP hydro-lyase | 14-methyl-3-hydroxy-hexa-decanoyl-ACP → 14-methyl-trans-hexa-dec-2-enoyl-ACP + H2O | cytosol | 4.2.1.59 | - | -
14mtpalm2eACP[c][e]:nad[c]P+ oxidoreductase (A-specific) | 14-methyl-trans-hexa-dec-2-enoyl-ACP + H+ + NADPH → 14-methyl-hexa-decanoyl-ACP + NADP+ | cytosol | 1.3.1.10 | - | -
11-methyl-dodecanoyl-ACPmalonyl-[acyl-carrier-protein] C-acyltransferase (decarboxylating) | 11-methyl-dodecanoyl-ACP + H+ + Malonyl-[acyl-carrier protein] → 13-methyl-3-oxo-tetra-decanoyl-ACP + acyl carrier protein + CO2 | cytosol | 2.3.1.41 | HMPREF0239_RS01385 and HMPREF0239_RS01405 | -
13-methyl-3-oxo-tetra-decanoyl-ACPNADP+ oxidoreductase | 13-methyl-3-oxo-tetra-decanoyl-ACP + H+ + NADPH ⇌ 13-methyl-3-hydroxy-tetra-decanoyl-ACP + NADP+ | cytosol | 1.1.1.100 | HMPREF0239_RS06230 or HMPREF0239_RS18310 or HMPREF0239_RS01870 or HMPREF0239_RS01390 or HMPREF0239_RS10835 | -
13-methyl-3-hydroxy-tetra-decanoyl-ACP hydro-lyase | 13-methyl-3-hydroxy-tetra-decanoyl-ACP → 13-methyl-trans-tetra-dec-2-enoyl-ACP + H2O | cytosol | 4.2.1.59 | - | -
13-methyl-trans-tetra-dec-2-enoyl-ACPNAD+ oxidoreductase (A-specific) | 13-methyl-trans-tetra-dec-2-enoyl-ACP + H+ + NADH → 13-methyl-tetra-decanoyl-ACP + NAD+ | cytosol | 1.3.1.9 | - | -
13-methyl-tetra-decanoyl-ACPmalonyl-[acyl-carrier-protein] C-acyltransferase (decarboxylating) | 13-methyl-tetra-decanoyl-ACP + H+ + Malonyl-[acyl-carrier protein] → 15-methyl-3-oxo-hexa-decanoyl-ACP + acyl carrier protein + CO2 | cytosol | 2.3.1.41 | HMPREF0239_RS01405 and HMPREF0239_RS01385 | -
15-methyl-3-oxo-hexa-decanoyl-ACPNADP+ oxidoreductase | 15-methyl-3-oxo-hexa-decanoyl-ACP + H+ + NADPH ⇌ 15-methyl-3-hydroxy-hexa-decanoyl-ACP + NADP+ | cytosol | 1.1.1.100 | HMPREF0239_RS06230 or HMPREF0239_RS18310 or HMPREF0239_RS01390 or HMPREF0239_RS01870 or HMPREF0239_RS10835 | -
15-methyl-3-hydroxy-hexa-decanoyl-ACP hydro-lyase | 15-methyl-3-hydroxy-hexa-decanoyl-ACP → 15-methyl-trans-hexa-dec-2-enoyl-ACP + H2O | cytosol | 4.2.1.59 | - | -
15mtpalm2eACP[c][e]:nad[c]P+ oxidoreductase (A-specific) | 15-methyl-trans-hexa-dec-2-enoyl-ACP + H+ + NADPH → 15-methyl-hexa-decanoyl-ACP + NADP+ | cytosol | 1.3.1.10 | - | -
12-methyl-tridecanoyl-ACPmalonyl-[acyl-carrier-protein] C-acyltransferase (decarboxylating) | 12-methyl-tridecanoyl-ACP + H+ + Malonyl-[acyl-carrier protein] → 14-methyl-3-oxo-pentadecanoyl-ACP + acyl carrier protein + CO2 | cytosol | 2.3.1.41 | HMPREF0239_RS01405 and HMPREF0239_RS01385 | -
14-methyl-3-oxo-pentadecanoyl-ACPNADP+ oxidoreductase | 14-methyl-3-oxo-pentadecanoyl-ACP + H+ + NADPH ⇌ 14-methyl-3-hydroxy-pentadecanoyl-ACP + NADP+ | cytosol | 1.1.1.100 | HMPREF0239_RS01870 or HMPREF0239_RS01390 or HMPREF0239_RS18310 or HMPREF0239_RS06230 or HMPREF0239_RS10835 | -
3-oxoacyl-[acyl-carrier-protein] synthase (n-C18:0) | H+ + Malonyl-[acyl-carrier protein] + Palmitoyl-ACP (n-C16:0ACP) → 3-Oxooctadecanoyl-[acyl-carrier protein] + acyl carrier protein + CO2 | cytosol | 2.3.1.41 | HMPREF0239_RS01405 and HMPREF0239_RS01385 | -
3-oxoacyl-[acyl-carrier-protein] reductase (n-C18:0) | 3-Oxooctadecanoyl-[acyl-carrier protein] + H+ + NADPH ⇌ (R)-3-Hydroxyoctadecanoyl-[acyl-carrier protein] + NADP+ | cytosol | 1.1.1.100 | HMPREF0239_RS10835 or HMPREF0239_RS06230 or HMPREF0239_RS18310 or HMPREF0239_RS01870 or HMPREF0239_RS01390 | -
2-methylpropionyl-ACPmalonyl-[acyl-carrier-protein] C-acyltransferase (decarboxylating) | 2-methylpropionyl-ACP,isobutyryl-ACP + H+ + Malonyl-[acyl-carrier protein] → 4-methyl-3-oxo-pentanoyl-ACP + acyl carrier protein + CO2 | cytosol | 2.3.1.41 | HMPREF0239_RS01405 and HMPREF0239_RS01385 | -
4-methyl-3-oxo-pentanoyl-ACPNADP+ oxidoreductase | 4-methyl-3-oxo-pentanoyl-ACP + H+ + NADPH ⇌ 4-methyl-3-hydroxy-pentanoyl-ACP + NADP+ | cytosol | 1.1.1.100 | HMPREF0239_RS10835 or HMPREF0239_RS06230 or HMPREF0239_RS18310 or HMPREF0239_RS01870 or HMPREF0239_RS01390 | -
3-methylbutanoyl-ACPmalonyl-[acyl-carrier-protein] C-acyltransferase (decarboxylating) | 3-methylbutanoyl-ACP,isovaleryl-ACP + H+ + Malonyl-[acyl-carrier protein] → 5-methyl-3-oxo-hexanoyl-ACP + acyl carrier protein + CO2 | cytosol | 2.3.1.41 | HMPREF0239_RS01405 and HMPREF0239_RS01385 | -
5-methyl-3-oxo-hexanoyl-ACPNADP+ oxidoreductase | 5-methyl-3-oxo-hexanoyl-ACP + H+ + NADPH ⇌ 5-methyl-3-hydroxy-hexanoyl-ACP + NADP+ | cytosol | 1.1.1.100 | HMPREF0239_RS01870 or HMPREF0239_RS01390 or HMPREF0239_RS06230 or HMPREF0239_RS18310 or HMPREF0239_RS10835 | -
5-methyl-3-hydroxy-hexanoyl-ACP hydro-lyase | 5-methyl-3-hydroxy-hexanoyl-ACP → 5-methyl-trans-hex-2-enoyl-ACP + H2O | cytosol | 4.2.1.59 | - | -
5mthex2eACP[c][e]:nad[c]P+ oxidoreductase (A-specific) | 5-methyl-trans-hex-2-enoyl-ACP + H+ + NADPH → 5-methyl-hexanoyl-ACP + NADP+ | cytosol | 1.3.1.10 | - | -
5-methyl-hexanoyl-ACPmalonyl-[acyl-carrier-protein] C-acyltransferase (decarboxylating) | 5-methyl-hexanoyl-ACP + H+ + Malonyl-[acyl-carrier protein] → 7-methyl-3-oxo-octanoyl-ACP + acyl carrier protein + CO2 | cytosol | 2.3.1.41 | HMPREF0239_RS01405 and HMPREF0239_RS01385 | -
7-methyl-3-oxo-octanoyl-ACPNADP+ oxidoreductase | 7-methyl-3-oxo-octanoyl-ACP + H+ + NADPH ⇌ 7-methyl-3-hydroxy-octanoyl-ACP + NADP+ | cytosol | 1.1.1.100 | HMPREF0239_RS10835 or HMPREF0239_RS06230 or HMPREF0239_RS18310 or HMPREF0239_RS01390 or HMPREF0239_RS01870 | -
7-methyl-3-hydroxy-octanoyl-ACP hydro-lyase | 7-methyl-3-hydroxy-octanoyl-ACP → 7-methyl-trans-oct-2-enoyl-ACP + H2O | cytosol | 4.2.1.59 | - | -
7mtoct2eACP[c][e]:nad[c]P+ oxidoreductase (A-specific) | 7-methyl-trans-oct-2-enoyl-ACP + H+ + NADPH → 7-methyl-octanoyl-ACP + NADP+ | cytosol | 1.3.1.10 | - | -
7-methyl-octanoyl-ACPmalonyl-[acyl-carrier-protein] C-acyltransferase (decarboxylating) | 7-methyl-octanoyl-ACP + H+ + Malonyl-[acyl-carrier protein] → 9-methyl-3-oxo-decanoyl-ACP + acyl carrier protein + CO2 | cytosol | 2.3.1.41 | HMPREF0239_RS01405 and HMPREF0239_RS01385 | -
9-methyl-3-oxo-decanoyl-ACPNADP+ oxidoreductase | 9-methyl-3-oxo-decanoyl-ACP + H+ + NADPH ⇌ 9-methyl-3-hydroxy-decanoyl-ACP + NADP+ | cytosol | 1.1.1.100 | HMPREF0239_RS01870 or HMPREF0239_RS01390 or HMPREF0239_RS18310 or HMPREF0239_RS06230 or HMPREF0239_RS10835 | -
9-methyl-3-hydroxy-decanoyl-ACP hydro-lyase | 9-methyl-3-hydroxy-decanoyl-ACP → 9-methyl-trans-dec-2-enoyl-ACP + H2O | cytosol | 4.2.1.59 | - | -
9-methyl-trans-dec-2-enoyl-ACPNAD+ oxidoreductase (A-specific) | 9-methyl-trans-dec-2-enoyl-ACP + H+ + NADH → 9-methyl-decanoyl-ACP + NAD+ | cytosol | 1.3.1.9 | - | -
9-methyl-decanoyl-ACPmalonyl-[acyl-carrier-protein] C-acyltransferase (decarboxylating) | 9-methyl-decanoyl-ACP + H+ + Malonyl-[acyl-carrier protein] → 11-methyl-3-oxo-dodecanoyl-ACP + acyl carrier protein + CO2 | cytosol | 2.3.1.41 | HMPREF0239_RS01405 and HMPREF0239_RS01385 | -
11-methyl-3-oxo-dodecanoyl-ACPNADP+ oxidoreductase | 11-methyl-3-oxo-dodecanoyl-ACP + H+ + NADPH ⇌ 11-methyl-3-hydroxy-dodecanoyl-ACP + NADP+ | cytosol | 1.1.1.100 | HMPREF0239_RS10835 or HMPREF0239_RS01870 or HMPREF0239_RS01390 or HMPREF0239_RS06230 or HMPREF0239_RS18310 | -
11-methyl-3-hydroxy-dodecanoyl-ACP hydro-lyase | 11-methyl-3-hydroxy-dodecanoyl-ACP → 11-methyl-trans-dodec-2-enoyl-ACP + H2O | cytosol | 4.2.1.59 | - | -
11-methyl-trans-dodec-2-enoyl-ACPNAD+ oxidoreductase (A-specific) | 11-methyl-trans-dodec-2-enoyl-ACP + H+ + NADH → 11-methyl-dodecanoyl-ACP + NAD+ | cytosol | 1.3.1.9 | - | -
4-methyl-3-oxo-hexanoyl-ACPmalonyl-[acyl-carrier-protein] C-acyltransferase (decarboxylating) | 2-methylbutanoyl-ACP,2-methylbutyryl-ACP + H+ + Malonyl-[acyl-carrier protein] → 4-methyl-3-oxo-hexanoyl-ACP + acyl carrier protein + CO2 | cytosol | 2.3.1.41 | HMPREF0239_RS01405 and HMPREF0239_RS01385 | -
4-methyl-3-oxo-hexanoyl-ACPNADP+ oxidoreductase | 4-methyl-3-oxo-hexanoyl-ACP + H+ + NADPH ⇌ 4-methyl-3-hydroxy-hexanoyl-ACP + NADP+ | cytosol | 1.1.1.100 | HMPREF0239_RS01390 or HMPREF0239_RS01870 or HMPREF0239_RS06230 or HMPREF0239_RS18310 or HMPREF0239_RS10835 | -
4-methyl-3-hydroxy-hexanoyl-ACP hydro-lyase | 4-methyl-3-hydroxy-hexanoyl-ACP → 4-methyl-trans-hex-2-enoyl-ACP + H2O | cytosol | 4.2.1.59 | - | -
4mthex2eACP[c][e]:nad[c]P+ oxidoreductase (A-specific) | 4-methyl-trans-hex-2-enoyl-ACP + H+ + NADPH → 4-methyl-hexanoyl-ACP + NADP+ | cytosol | 1.3.1.10 | - | -
4-methyl-hexanoyl-ACPmalonyl-[acyl-carrier-protein] C-acyltransferase (decarboxylating) | 4-methyl-hexanoyl-ACP + H+ + Malonyl-[acyl-carrier protein] → 6-methyl-3-oxo-octanoyl-ACP + acyl carrier protein + CO2 | cytosol | 2.3.1.41 | HMPREF0239_RS01405 and HMPREF0239_RS01385 | -
6-methyl-3-oxo-octanoyl-ACPNADP+ oxidoreductase | 6-methyl-3-oxo-octanoyl-ACP + H+ + NADPH ⇌ 6-methyl-3-hydroxy-octanoyl-ACP + NADP+ | cytosol | 1.1.1.100 | HMPREF0239_RS06230 or HMPREF0239_RS18310 or HMPREF0239_RS01390 or HMPREF0239_RS01870 or HMPREF0239_RS10835 | -
6-methyl-3-hydroxy-octanoyl-ACP hydro-lyase | 6-methyl-3-hydroxy-octanoyl-ACP → 6-methyl-trans-oct-2-enoyl-ACP + H2O | cytosol | 4.2.1.59 | - | -
6-methyl-trans-oct-2-enoyl-ACPNAD+ oxidoreductase (A-specific) | 6-methyl-trans-oct-2-enoyl-ACP + H+ + NADH → 6-methyl-octanoyl-ACP + NAD+ | cytosol | 1.3.1.9 | - | -
6-methyl-octanoyl-ACPmalonyl-[acyl-carrier-protein] C-acyltransferase (decarboxylating) | 6-methyl-octanoyl-ACP + H+ + Malonyl-[acyl-carrier protein] → 8-methyl-3-oxo-decanoyl-ACP + acyl carrier protein + CO2 | cytosol | 2.3.1.41 | HMPREF0239_RS01405 and HMPREF0239_RS01385 | -
8-methyl-3-oxo-decanoyl-ACPNADP+ oxidoreductase | 8-methyl-3-oxo-decanoyl-ACP + H+ + NADPH ⇌ 8-methyl-3-hydroxy-decanoyl-ACP + NADP+ | cytosol | 1.1.1.100 | HMPREF0239_RS10835 or HMPREF0239_RS18310 or HMPREF0239_RS06230 or HMPREF0239_RS01390 or HMPREF0239_RS01870 | -
8-methyl-3-hydroxy-decanoyl-ACP hydro-lyase | 8-methyl-3-hydroxy-decanoyl-ACP → 8-methyl-trans-dec-2-enoyl-ACP + H2O | cytosol | 4.2.1.59 | - | -
8-methyl-trans-dec-2-enoyl-ACPNAD+ oxidoreductase (A-specific) | 8-methyl-trans-dec-2-enoyl-ACP + H+ + NADH → 8-methyl-decanoyl-ACP + NAD+ | cytosol | 1.3.1.9 | - | -
8-methyl-decanoyl-ACPmalonyl-[acyl-carrier-protein] C-acyltransferase (decarboxylating) | 8-methyl-decanoyl-ACP + H+ + Malonyl-[acyl-carrier protein] → 10-methyl-3-oxo-dodecanoyl-ACP + acyl carrier protein + CO2 | cytosol | 2.3.1.41 | HMPREF0239_RS01405 and HMPREF0239_RS01385 | -
10-methyl-3-oxo-dodecanoyl-ACPNADP+ oxidoreductase | 10-methyl-3-oxo-dodecanoyl-ACP + H+ + NADPH ⇌ 10-methyl-3-hydroxy-dodecanoyl-ACP + NADP+ | cytosol | 1.1.1.100 | HMPREF0239_RS10835 or HMPREF0239_RS18310 or HMPREF0239_RS06230 or HMPREF0239_RS01870 or HMPREF0239_RS01390 | -
10-methyl-3-hydroxy-dodecanoyl-ACP hydro-lyase | 10-methyl-3-hydroxy-dodecanoyl-ACP → 10-methyl-trans-dodec-2-enoyl-ACP + H2O | cytosol | 4.2.1.59 | - | -
10mtddec2eACP[c][e]:nad[c]P+ oxidoreductase (A-specific) | 10-methyl-trans-dodec-2-enoyl-ACP + H+ + NADPH → 10-methyl-dodecanoyl-ACP + NADP+ | cytosol | 1.3.1.10 | - | -
4-methyl-pentanoyl-ACPmalonyl-[acyl-carrier-protein] C-acyltransferase (decarboxylating) | 4-methyl-pentanoyl-ACP + H+ + Malonyl-[acyl-carrier protein] → 6-methyl-3-oxo-heptanoyl-ACP + acyl carrier protein + CO2 | cytosol | 2.3.1.41 | HMPREF0239_RS01385 and HMPREF0239_RS01405 | -
6-methyl-3-oxo-heptanoyl-ACPNADP+ oxidoreductase | 6-methyl-3-oxo-heptanoyl-ACP + H+ + NADPH ⇌ 6-methyl-3-hydroxy-heptanoyl-ACP + NADP+ | cytosol | 1.1.1.100 | HMPREF0239_RS01390 or HMPREF0239_RS01870 or HMPREF0239_RS18310 or HMPREF0239_RS06230 or HMPREF0239_RS10835 | -
6-methyl-heptanoyl-ACPmalonyl-[acyl-carrier-protein] C-acyltransferase (decarboxylating) | 6-methyl-heptanoyl-ACP + H+ + Malonyl-[acyl-carrier protein] → 8-methyl-3-oxo-nonanoyl-ACP + acyl carrier protein + CO2 | cytosol | 2.3.1.41 | HMPREF0239_RS01405 and HMPREF0239_RS01385 | -
8-methyl-3-oxo-nonanoyl-ACPNADP+ oxidoreductase | 8-methyl-3-oxo-nonanoyl-ACP + H+ + NADPH ⇌ 8-methyl-3-hydroxy-nonanoyl-ACP + NADP+ | cytosol | 1.1.1.100 | HMPREF0239_RS01390 or HMPREF0239_RS01870 or HMPREF0239_RS06230 or HMPREF0239_RS18310 or HMPREF0239_RS10835 | -
8-methyl-nonanoyl-ACPmalonyl-[acyl-carrier-protein] C-acyltransferase (decarboxylating) | 8-methyl-nonanoyl-ACP + H+ + Malonyl-[acyl-carrier protein] → 10-methyl-3-oxo-undecanoyl-ACP + acyl carrier protein + CO2 | cytosol | 2.3.1.41 | HMPREF0239_RS01405 and HMPREF0239_RS01385 | -
10-methyl-3-oxo-undecanoyl-ACPNADP+ oxidoreductase | 10-methyl-3-oxo-undecanoyl-ACP + H+ + NADPH ⇌ 10-methyl-3-hydroxy-undecanoyl-ACP + NADP+ | cytosol | 1.1.1.100 | HMPREF0239_RS01870 or HMPREF0239_RS01390 or HMPREF0239_RS06230 or HMPREF0239_RS18310 or HMPREF0239_RS10835 | -
beta-ketoacyl-ACP synthase | Acetyl-ACP + H+ + Malonyl-[acyl-carrier protein] → acyl carrier protein + Acetoacetyl-ACP + CO2 | cytosol | 2.3.1.41 | HMPREF0239_RS01405 and HMPREF0239_RS01385 | -